SGB_021 (petemeng/metagenomics-best-practices): pyruvate fermentation to ethanol I
Organism: an organism or community that the file does not name
20 reactions and 2 genes.

1. Ethanol:NAD+ oxidoreductase (rxn00543_c0), EC 1.1.1.1
   NAD + Ethanol <=> H+ + NADH + Acetaldehyde  (cytosol)
   Genes: SGB_021__k141_46679_16

2. acetaldehyde:NAD+ oxidoreductase (CoA-acetylating) (rxn00171_c0), EC 1.2.1.10
   NAD + CoA + Acetaldehyde <=> H+ + NADH + Acetyl-CoA  (cytosol)
   Genes: SGB_021__k141_22354_7

3. Glycerol:NAD+ oxidoreductase (rxn00763_c0), EC 1.1.1.1
   NAD + Glycerol <=> H+ + NADH + D-Glyceraldehyde  (cytosol)
   Genes: SGB_021__k141_46679_16

4. butanal:NAD+ oxidoreductase (CoA-acylating) (rxn00869_c0), EC 1.2.1.10
   NAD + CoA + Butanal <=> H+ + NADH + Butyryl-CoA  (cytosol)
   Genes: SGB_021__k141_22354_7

5. Retinol:NAD+ oxidoreductase (rxn01530_c0), EC 1.1.1.1
   NAD + Retinol <=> H+ + NADH + Retinal  (cytosol)
   Genes: SGB_021__k141_46679_16

6. (R)-Mevalonate:NAD+ oxidoreductase (rxn01608_c0), EC 1.1.1.1
   NADH + Mevaldate => NAD + Mevalonic acid  (cytosol)
   Genes: SGB_021__k141_46679_16

7. Propane-1,3-diol:NAD+ 1-oxidoreductase (rxn01710_c0), EC 1.1.1.1
   H+ + NADH + Propanal <=> NAD + Optal  (cytosol)
   Genes: SGB_021__k141_46679_16

8. Phenylethylalcohol:NAD+ oxidoreductase (rxn01902_c0), EC 1.1.1.1
   NAD + 2-phenylethanol <=> H+ + NADH + alpha-Tolualdehyde  (cytosol)
   Genes: SGB_021__k141_46679_16

9. 4-Hydroxyphenylethanol:NAD+ oxidoreductase (rxn02996_c0), EC 1.1.1.1
   NAD + Tyrosol <=> H+ + NADH + 4-Hydroxyphenylacetaldehyde  (cytosol)
   Genes: SGB_021__k141_46679_16

10. rxn03282 (rxn03282_c0), EC 1.1.1.1
   NAD + 5beta-Cholestane-3alpha,7alpha,26-triol <=> H+ + NADH + 3alpha,7alpha-Dihydroxy-5beta-cholestan-26-al  (cytosol)
   Genes: SGB_021__k141_46679_16

11. 3,4-Dihydroxyphenylethyleneglycol:NAD+ oxidoreductase (rxn03333_c0), EC 1.1.1.1
   NAD + 3,4-Dihydroxyphenylethyleneglycol <=> H+ + NADH + 3,4-Dihydroxymandelaldehyde  (cytosol)
   Genes: SGB_021__k141_46679_16

12. 3-Methylbutanol:NAD(P) oxidoreductase (rxn03955_c0), EC 1.1.1.1
   NAD + Isoamyl alcohol <=> H+ + NADH + 3-Methylbutanal  (cytosol)
   Genes: SGB_021__k141_46679_16

13. 1-hydroxymethylnaphthalene:NAD+ oxidoreductase (rxn04726_c0), EC 1.1.1.1
   NAD + 1-Naphthalenemethanol <=> H+ + NADH + 1-Naphthaldehyde  (cytosol)
   Genes: SGB_021__k141_46679_16

14. (2-naphthyl)methanol:NAD+ oxidoreductase (rxn04736_c0), EC 1.1.1.1
   NAD + (2-Naphthyl)methanol <=> H+ + NADH + 2-Naphthaldehyde  (cytosol)
   Genes: SGB_021__k141_46679_16

15. Trichloroethanol:NAD+ oxidoreductase (rxn04908_c0), EC 1.1.1.1
   H+ + NADH + Chloral hydrate => H2O + NAD + Trichloroethanol  (cytosol)
   Genes: SGB_021__k141_46679_16

16. alcophosphamide:NAD+ oxidoreductase (rxn11809_c0), EC 1.1.1.1
   H+ + NADH + Aldophosphamide <=> NAD + Alcophosphamide  (cytosol)
   Genes: SGB_021__k141_46679_16

17. 2-phenyl-1,3-propanediol monocarbamate:NAD+ oxidoreductase (rxn11834_c0), EC 1.1.1.1
   NAD + 2-Phenyl-1,3-propanediol monocarbamate <=> H+ + NADH + 3-Carbamoyl-2-phenylpropionaldehyde  (cytosol)
   Genes: SGB_021__k141_46679_16

18. 4-hydroxy-5-phenyltetrahydro-1,3-oxazin-2-one:NAD+ oxidoreductase (rxn11838_c0), EC 1.1.1.1
   NAD + 4-Hydroxy-5-phenyltetrahydro-1,3-oxazin-2-one <=> H+ + NADH + 5-Phenyl-1,3-oxazinane-2,4-dione  (cytosol)
   Genes: SGB_021__k141_46679_16

19. trans-3-Chloro-2-propene-1-ol:NAD+ oxidoreductase (rxn14054_c0), EC 1.1.1.1
   NAD + trans-3-Chloro-2-propene-1-ol <=> H+ + NADH + 3-Chloroallyl aldehyde  (cytosol)
   Genes: SGB_021__k141_46679_16

20. cis-3-Chloro-2-propene-1-ol:NAD+ oxidoreductase (rxn14089_c0), EC 1.1.1.1
   NAD + cis-3-Chloro-2-propene-1-ol <=> H+ + NADH + cis-3-Chloroallyl aldehyde  (cytosol)
   Genes: SGB_021__k141_46679_16